AGORA2 Escherichia coli 99 0848: Phenylalanine metabolism
Organism: Escherichia coli 99 0848
33 reactions and 36 genes.

1. 3-hydroxycinnamate hydroxylase (3HCINNMH), EC 1.14.13.-
   3-hydroxycinnamic acid + H+ + NADH + O2 => 2,3-dihydroxicinnamic acid + H2O + NAD+  (cytosol)
   Genes: EC990848_RS21020

2. 2,3-dihydroxycinnamate 1,2-dioxygenase (DHCINDO), EC 1.13.11.16
   2,3-dihydroxicinnamic acid + O2 => H+ + 2-hydroxy-6-ketononatrienedioate  (cytosol)
   Genes: EC990848_RS21015

3. 2-hydroxy-6-ketononotrienedioate hydrolase (HKNTDH), EC 3.7.1.14
   H2O + 2-hydroxy-6-ketononatrienedioate => Fumarate + H+ + 2-Oxopent-4-enoate  (cytosol)
   Genes: EC990848_RS21010

4. 2-oxopent-4-enoate hydratase (OP4ENH), EC 4.2.1.80
   H2O + 2-Oxopent-4-enoate => 4-Hydroxy-2-oxopentanoate  (cytosol)
   Genes: WP_000160723.1 or EC990848_RS21005

5. 4-hydroxy-2-oxopentanoate aldolase (HOPNTAL), EC 4.1.3.39
   4-Hydroxy-2-oxopentanoate => Acetaldehyde + Pyruvate  (cytosol)
   Genes: (WP_001013525.1 or EC990848_RS20995) or (WP_001013525.1 or EC990848_RS20995)

6. 3-(3-hydroxy-phenyl)propionate hydroxylase (3HPPPNH), EC 1.14.13.-
   3-(3-hydroxy-phenyl)propionate + H+ + NADH + O2 => 3-(2,3-Dihydroxyphenyl)propanoate + H2O + NAD+  (cytosol)
   Genes: EC990848_RS21020

7. 2,3-dihydroxypheylpropionate 1,2-dioxygenase (HPPPNDO), EC 1.13.11.16
   3-(2,3-Dihydroxyphenyl)propanoate + O2 => H+ + 2-Hydroxy-6-oxonona-2,4-diene-1,9-dioate  (cytosol)
   Genes: EC990848_RS21015

8. 2-hydroxy-6-ketonona-2,4-dienedioic acid hydrolase (HKNDDH), EC 3.7.1.-
   H2O + 2-Hydroxy-6-oxonona-2,4-diene-1,9-dioate => H+ + 2-Oxopent-4-enoate + Succinate  (cytosol)
   Genes: EC990848_RS21010

9. 3-deoxy-D-arabino-heptulosonate 7-phosphate synthetase (DDPA), EC 4.1.2.15
   D-Erythrose 4-phosphate + H2O + Phosphoenolpyruvate => 2-Dehydro-3-deoxy-D-arabino-heptonate 7-phosphate + phosphate  (cytosol)
   Genes: unknown gene and (EC990848_RS08595 or EC990848_RS19040 or EC990848_RS13395) and unknown gene

10. 3-dehydroquinate synthase (DHQS), EC 4.2.3.4
   2-Dehydro-3-deoxy-D-arabino-heptonate 7-phosphate => 3-Dehydroquinate + phosphate  (cytosol)
   Genes: WP_000439863.1 or EC990848_RS04865

11. 3-dehydroquinate dehydratase, irreversible (DHQTi), EC 4.2.1.10
   3-Dehydroquinate => 3-Dehydroshikimate + H2O  (cytosol)
   Genes: EC990848_RS13460

12. shikimate dehydrogenase (SHK3Dr), EC 1.1.1.25
   3-Dehydroshikimate + H+ + NADPH <=> NADP+ + Shikimate  (cytosol)
   Genes: EC990848_RS05280 or EC990848_RS13465 or WP_000451254.1 or WP_000383479.1

13. shikimate:NAD+ 3-oxidoreductase (SHK3OR)
   NAD+ + Shikimate <=> 3-Dehydroshikimate + H+ + NADH  (cytosol)
   Genes: WP_000383479.1

14. shikimate kinase (SHKK), EC 2.7.1.71
   ATP + Shikimate => ADP + H+ + Shikimate 5-phosphate  (cytosol)
   Genes: 1005431.3.4191_1.peg

15. 3-phosphoshikimate 1-carboxyvinyltransferase (PSCVT), EC 2.5.1.19
   Phosphoenolpyruvate + Shikimate 5-phosphate <=> 5-O-(1-Carboxyvinyl)-3-phosphoshikimate + phosphate  (cytosol)
   Genes: 1005431.3.1240_6.peg

16. chorismate synthase (CHORS), EC 4.2.3.5
   5-O-(1-Carboxyvinyl)-3-phosphoshikimate => chorismate + phosphate  (cytosol)
   Genes: 1005431.3.3097.peg

17. chorismate mutase (CHORM), EC 5.4.99.5
   chorismate => Prephenate  (cytosol)
   Genes: 1005431.3.3373_10_13.peg or 1005431.3.3374_10_23.peg

18. L-arogenate aminotransferase (LAGAT)
   L-Arogenate + 2-Oxoglutarate <=> L-glutamate + Prephenate  (cytosol)
   Genes: WP_001297164.1 or EC990848_RS06310

19. Phenylalanine Transaminase (PHETA1), EC 2.6.1.1, 2.6.1.42, 2.6.1.5, 2.6.1.57, 2.6.1.58, 2.6.1.9
   2-Oxoglutarate + L-phenylalanine <=> L-glutamate + keto-phenylpyruvate  (cytosol)
   Genes: 1005431.3.1260_21.peg or 1005431.3.2718_20.peg or 1005431.3.4914_16.peg

20. L-arogenate:2-oxoglutarate aminotransferase (LARGNAT), EC 2.6.1.57
   L-Arogenate + Oxaloacetate <=> L-aspartate + Prephenate  (cytosol)
   Genes: 1005431.3.1260_21.peg or 1005431.3.2718_20.peg or 1005431.3.4914_16.peg

21. prephenate dehydratase (PPNDH), EC 4.2.1.51
   H+ + Prephenate => CO2 + H2O + keto-phenylpyruvate  (cytosol)
   Genes: 1005431.3.3373_10_13.peg

22. L-quinate:NADP+ 3-oxidoreductase (QUI3OR)
   NADP+ + Quinate <=> 3-Dehydroquinate + H+ + NADPH  (cytosol)
   Genes: WP_000383479.1

23. Quinate:NAD+ 5-oxidoreductase (QUI5OR)
   NAD+ + Quinate <=> 3-Dehydroquinate + H+ + NADH  (cytosol)
   Genes: WP_000383479.1

24. Melilotate 3-monooxygenase (MELTOX), EC 1.14.13.4
   H+ + Melilotate + NADH + O2 => 3-(2,3-Dihydroxyphenyl)propanoate + H2O + NAD+  (cytosol)
   Genes: EC990848_RS21020

25. Phenylacetate Coenzyme A Ligase (PACCOAL), EC 6.2.1.30
   ATP + CoA + phenylacetate => AMP + phenylacetyl-CoA(4-) + Diphosphate  (cytosol)

26. predicted multicomponent oxygenase/reductase subunit for phenylacetic acid degradation (PHACOAO), EC 1.14.13.149
   H2O + O2 + phenylacetyl-CoA(4-) => cis-dihydrodiol derivative of phenylacetyl-CoA  (cytosol)

27. Beta-ketoadipyl-CoA thiolase (KACOAT2), EC 2.3.1.16
   CoA + cis-dihydrodiol derivative of phenylacetyl-CoA + H2O => Acetyl-CoA + 3-hydroxyadipyl-CoA  (cytosol)

28. L-Phenylalanine Carboxy-Lyase (PHYCBOXL), EC 4.1.1.28, 4.1.1.53
   H+ + L-phenylalanine => CO2 + 2-phenylethanamine  (cytosol)
   Genes: WP_001005582.1 or EC990848_RS22875

29. Phenylpropanoate Dioxygenase (PPPNDO), EC 1.14.12.19
   H+ + NADH + O2 + Phenylpropanoate => cis-3-(3-carboxyethyl)-3,5-cyclohexadiene-1,2-diol + NAD+  (cytosol)
   Genes: EC990848_RS08870 or EC990848_RS08865 or (EC990848_RS0126155 and EC990848_RS08855)

30. 2,3-dihydroxyphenylpropionate dehydrogenase (DHPPD), EC 1.3.1.87
   cis-3-(3-carboxyethyl)-3,5-cyclohexadiene-1,2-diol + NAD+ => 3-(2,3-Dihydroxyphenyl)propanoate + H+ + NADH  (cytosol)
   Genes: EC990848_RS08860

31. L-Phenylalanine ammonia-lyase (PhAL)
   L-phenylalanine <=> trans-Cinnamate + Ammonium  (cytosol)
   Genes: EC990848_RS28000 or WP_001301840.1

32. Cinnamate dioxygenase (CINNDO), EC 1.14.12.19, 1.14.12.-
   trans-Cinnamate + H+ + NADH + O2 => cis-3-(3-carboxyethenyl)-3,5-cyclohexadiene-1,2-diol + NAD+  (cytosol)
   Genes: EC990848_RS08870 or EC990848_RS08865

33. 2,3-dihydroxycinnamate dehydrogenase (DHCIND), EC 1.3.1.87
   cis-3-(3-carboxyethenyl)-3,5-cyclohexadiene-1,2-diol + NAD+ => 2,3-dihydroxicinnamic acid + H+ + NADH  (cytosol)
   Genes: EC990848_RS08860